reductive TCA cycle II in an organism or community that the file does not name
Subsystem of 380_genome (pavan-kumar-s/community_modelling), a genome-scale metabolic model of an organism or community that the file does not name. It holds 15 reactions and 3 genes.

- L-Malate <-> H2O + Fumarate in the cytosol. (S)-malate hydro-lyase (fumarate-forming) (EC 4.2.1.2), encoded by NODE_6_184768_186015.
- Fumarate + Menaquinol 8 -> Succinate + Menaquinone 8 in the cytosol. fumarate reductase (EC 1.3.5.1), no gene assigned.
- ATP + CoA + Succinate <-> Phosphate + ADP + Succinyl-CoA in the cytosol. Succinate:CoA ligase (ADP-forming) (EC 6.2.1.5), no gene assigned.
- Fumarate [cytosol] + mql7 [extracellular space] <-> Succinate [cytosol] + Menaquinone 7 [extracellular space]. succinate dehydrogenase (menaquinol 7:0 proton) (EC 1.3.5.1), no gene assigned.
- Fumarate + 2-Demethylmenaquinol 8 -> Succinate + 2-Demethylmenaquinone 8 in the cytosol. fumarate reductase (EC 1.3.5.1), no gene assigned.
- Fumarate [cytosol] + methymenaquinol 7 [extracellular space] -> Succinate [cytosol] + methylmenaquinone 7 [extracellular space]. succinate dehydrogenase (methylmenaquinol 7: 0proton) (EC 1.3.5.1), no gene assigned.
- Citrate <-> Isocitrate in the cytosol. citrate hydroxymutase (EC 4.2.1.3, 4.2.1.4), encoded by NODE_2_123020_120867.
- Isocitrate <-> H2O + cis-Aconitate in the cytosol. isocitrate hydro-lyase (cis-aconitate-forming) (EC 4.2.1.3, 4.2.1.4), encoded by NODE_2_123020_120867.
- Citrate <-> H2O + cis-Aconitate in the cytosol. citrate hydro-lyase (cis-aconitate-forming) (EC 4.2.1.3, 4.2.1.4), encoded by NODE_2_123020_120867.
- D-threo-Isocitric acid <-> H2O + cis-Aconitate in the cytosol. isocitrate hydro-lyase (cis-aconitate-forming) (EC 4.2.1.3, 4.2.1.4), encoded by NODE_2_123020_120867.
- D-erythro-Isocitric acid <-> H2O + cis-Aconitate in the cytosol. isocitrate hydro-lyase (cis-aconitate-forming) (EC 4.2.1.3, 4.2.1.4), encoded by NODE_2_123020_120867.
- H+ + ATP + CoA + Itaconate <-> Phosphate + ADP + Itaconyl-CoA in the cytosol. Itaconate:CoA ligase (ADP-forming) (EC 6.2.1.5), no gene assigned.
- H+ + CO2 + Acetyl-CoA + 2 Reducedferredoxin <-> Pyruvate + CoA + 2 Oxidizedferredoxin in the cytosol. pyruvate ferredoxin oxidoreductase (EC 1.2.7.1), encoded by NODE_8_185565_182047.
- Citrate <-> D-threo-Isocitric acid in the cytosol. citrate hydroxymutase (EC 4.2.1.3, 4.2.1.4), encoded by NODE_2_123020_120867.
- Citrate <-> D-erythro-Isocitric acid in the cytosol. citrate hydroxymutase (EC 4.2.1.3, 4.2.1.4), encoded by NODE_2_123020_120867.